AGORA2 Bacillus atrophaeus 1013 1: Flavonoid, isoflavonoid, and polyphenol metabolism
Organism: Bacillus atrophaeus 1013 1
20 reactions and 14 genes.

reaction | equation | compartment | EC | gene rule | PMID
AMZMT: S-Adenosyl-L-methionine:zymosterol C-methyltransferase | S-Adenosyl-L-methionine + zymosterol <=> S-Adenosyl-L-homocysteine + Fecosterol + H+ | cytosol | - | WP_003325704.1 or BATR131_RS16950 | -
CARTNLMT: S-Adenosyl-L-methionine: Cycloartenol Methyltransferase | S-Adenosyl-L-methionine + Cycloartenol <=> 24-Methylenecycloartanol + S-Adenosyl-L-homocysteine + H+ | cytosol | - | WP_003325704.1 or BATR131_RS16950 | -
MDHHTMT: S-adenosyl-L-methionine:16-methoxy-2,3-dihydro-3-hydroxytabersonine N-methyltransferase | 16-Methoxy-2,3-dihydro-3-hydroxytabersonine + S-Adenosyl-L-methionine <=> S-Adenosyl-L-homocysteine + Deacetoxyvindoline + H+ | cytosol | - | WP_003325633.1 or BATR131_RS10585 | -
DOLH: Deoxylimonate A-ring-lactonohydrolase | Deoxylimonate + H2O <=> Deoxylimononic acid D-ring-lactone + H+ | cytosol | - | BATR131_RS01130 | -
HCCOAHCLT: hydroxycinnamoyl-CoA:anthocyanidin 3,5-diglucoside 5-O-glucoside-6-O-hydroxycinnamoyltransferase | Caffeoyl-CoA + Pelargonidin 3,5-di-beta-D-glucoside <=> CoA + H+ + Pelargonidin 3-glucoside 5-caffeoylglucoside | cytosol | - | BATR131_RS19850 | -
HCCOAHCMLT: hydroxycinnamoyl-CoA:anthocyanidin 3,5-diglucoside 5-O-glucoside-6-O-hydroxycinnamoyltransferase | Caffeoyl-CoA + Delphinidin 3,5-diglucoside <=> CoA + Delphinidin 3-glucoside 5-caffoyl-glucoside + H+ | cytosol | - | BATR131_RS19850 | -
HCCOAHCT: hydroxycinnamoyl-CoA:anthocyanidin 3,5-diglucoside 5-O-glucoside-6-O-hydroxycinnamoyltransferase | 4-coumaroyl-CoA(4-) + Pelargonidin 3,5-di-beta-D-glucoside <=> Pelargonidin 3-O-beta-D-glucoside 5-O-(6-coumaroyl-beta-D-glucoside) + CoA | cytosol | - | BATR131_RS19850 | -
HCLCOAHCT: hydroxycinnamoyl-CoA:anthocyanidin 3,5-diglucoside 5-O-glucoside-6-O-hydroxycinnamoyltransferase | 4-coumaroyl-CoA(4-) + Delphinidin 3,5-diglucoside <=> Delphinidin 3-O-beta-D-glucoside 5-O-(6-coumaroyl-beta-D-glucoside) + CoA | cytosol | - | BATR131_RS19850 | -
HCMLCOAHCLT: hydroxycinnamoyl-CoA:anthocyanidin 3,5-diglucoside 5-O-glucoside-6-O-hydroxycinnamoyltransferase | Caffeoyl-CoA + Cyanin <=> Cyanidin 3-glucoside 5-caffeoylglucoside + CoA + H+ | cytosol | - | BATR131_RS19850 | -
HCMLCOAHCT: hydroxycinnamoyl-CoA:anthocyanidin 3,5-diglucoside 5-O-glucoside-6-O-hydroxycinnamoyltransferase | 4-coumaroyl-CoA(4-) + Cyanin <=> Cyanidin 3-O-beta-D-glucoside 5-O-(6-coumaroyl-beta-D-glucoside) + CoA | cytosol | - | BATR131_RS19850 | -
KVTNHHL: Kievitone-hydrate hydro-lyase | Kievitone hydrate <=> H2O + Kievitone | cytosol | - | BATR131_RS07060 | -
MCOR: 4-Methylcatechol:oxygen 2,3-oxidoreductase(decyclizing) | 4-Methylcatechol + O2 <=> 2-Hydroxy-5-methyl-cis,cis-muconic semialdehyde + H+ | cytosol | - | WP_004430549.1 | -
MCTCLOR: 3-Methylcatechol:oxygen 2,3-oxidoreductase(decyclizing) | 3-Methylcatechol + O2 <=> 2-Hydroxy-6-oxo-hept-2,4-dienoate + H+ | cytosol | - | WP_004430549.1 | -
MNDLTOR: (R)-mandelate:NAD+ 2-oxidoreductase | NAD+ + (R)-Mandelate <=> Benzoylformate + H+ + NADH | cytosol | - | BATR131_RS06255 or WP_003328886.1 | -
PLDNHHL: Phaseollidin-hydrate hydro-lyase | Phaseollidin hydrate <=> H2O + Phaseollidin | cytosol | - | BATR131_RS11895 | -
QNLOR: quinolin-2-ol, NADH:oxygen oxidoreductase (5,6-hydroxylating) | 2-Quinolinol + H+ + NADH + O2 => 2,5,6-Trihydroxy-5,6-dihydroquinoline + NAD+ | cytosol | - | ytvA [WP_003324980.1] | -
QRCTNOR: quercetin:oxygen 2,3-oxidoreductase (decyclizing) | O2 + Quercetin <=> 2-Protocatechoylphloroglucinolcarboxylate + carbon monoxide | cytosol | - | WP_003326188.1 or BATR131_RS11565 | -
RCTRNLOR: (R)-(+)-Citronellal:NAD+ Oxidoreductase | H2O + NAD+ + (R)-(+)-Citronellal <=> Citronellate + 2 H+ + NADH | cytosol | - | WP_003328886.1 or BATR131_RS06255 | -
SCTRNLOR: (S)-(-)-Citronellal:NAD+ Oxidoreductase | H2O + NAD+ + (S)-3,7-Dimethyloct-6-enal <=> Citronellate + 2 H+ + NADH | cytosol | - | BATR131_RS06255 or WP_003328886.1 | -
VCDO: 3-Vinylcatechol 1,2-dioxygenase | 3-Vinylcatechol + O2 <=> 2-Hydroxy-6-oxoocta-2,4,7-trienoate + H+ | cytosol | - | WP_004430549.1 | -

Genes: WP_003325704.1, BATR131_RS16950, BATR131_RS01130, BATR131_RS19850, BATR131_RS07060, WP_004430549.1, WP_003325633.1, BATR131_RS10585, BATR131_RS06255, WP_003328886.1, BATR131_RS11895, ytvA, WP_003326188.1, BATR131_RS11565